One subsystem of Burkholderia.gladioli_2_model (LanCong07/maize), a genome-scale metabolic model of Burkholderia gladioli: 7 reactions and 2 genes.
The model file names no subsystems; reactions are grouped by the subsystem or pathway that their identifiers have in BiGG, VMH, KEGG or MetaCyc, so a group may be only a fragment of its pathway.

1. Allantoinase, EC 3.5.2.5
   Allantoin + H2O → Allantoate + H+  (cytosol)

2. Carbamate kinase, EC 2.7.2.2
   ATP + CO2 + Ammonium ⇌ ADP + Carbamoyl phosphate + 2 H+  (cytosol)

3. Nitrate reductase (NADH), EC 1.7.1.1, 1.7.1.2
   H+ + NADH + Nitrate → H2O + NAD+ + Nitrite  (cytosol)
   Genes: bin1_SPAdes_re_assembly_contigs_fa_43

4. Nitrite Reductase (Menaquinole-8, periplasm)
   2 H+ [periplasm] + 3 Menaquinol 8 [cytosol] + Nitrite [periplasm] → 2 H2O [periplasm] + 3 Menaquinone 8 [cytosol] + Ammonium [periplasm]

5. Ureidoglycolate hydrolase, EC 3.5.1.116, 3.5.3.19
   H2O + 2 H+ + (-)-Ureidoglycolate → CO2 + Glyoxylate + 2 Ammonium  (cytosol)

6. Urea carboxylase, EC 6.3.4.6
   ATP + Bicarbonate + Urea ⇌ ADP + Allophanate + H+ + Phosphate  (cytosol)
   Genes: bin1_SPAdes_re_assembly_contigs_fa_30

7. Allophanate hydrolase, EC 3.5.1.54
   Allophanate + H2O + 3 H+ → 2 CO2 + 2 Ammonium  (cytosol)
   Genes: bin1_SPAdes_re_assembly_contigs_fa_30

Genes: bin1_SPAdes_re_assembly_contigs_fa_30, bin1_SPAdes_re_assembly_contigs_fa_43

Subsystem: Nitrogen metabolism